DNA replication - Acetobacter pasteurianus IFO 3283-01-42C
KEGG pathway apw03030
Organism: Acetobacter pasteurianus IFO 3283-01-42C (Prokaryotes > Bacteria > Alphaproteobacteria > Acetobacter)
Projected from a reference pathway through KEGG orthologs, so not all of it need apply to this organism.
Class: Genetic Information Processing > Replication and repair

[Genes]
* APA42C_08710: DNA polymerase III exonuclease epsilon subunit [K02342; EC 2.7.7.7]
* APA42C_20312: DNA polymerase III exonuclease epsilon subunit like protein [K02342; EC 2.7.7.7]
* APA42C_19490: DNA polymerase III alpha subunit [K02337; EC 2.7.7.7]
* APA42C_00520: DNA polymerase III gamma/tau subunit [K02343; EC 2.7.7.7]
* dnaC (APA42C_11460): DNA polymerase III delta prime subunit DnaC [K02341; EC 2.7.7.7]
* APA42C_25500: DNA polymerase III delta subunit [K02340; EC 2.7.7.7]
* holC (APA42C_07220): DNA polymerase III chi subunit HolC [K02339; EC 2.7.7.7]
* APA42C_12310: DNA polymerase III beta subunit [K02338; EC 2.7.7.7]
* dnaB (APA42C_06910): DNA helicase DnaB [K02314; EC 5.6.2.3]
* APA42C_09900: DNA primase [K02316; EC 2.7.7.101]
* ssb (APA42C_25720): single-strand DNA binding protein Ssb [K03111]
* APA42C_19750: ribonuclease H [K03469; EC 3.1.26.4]
* APA42C_09680: ribonuclease HII [K03470; EC 3.1.26.4]
* APA42C_21430: DNA polymerase I [K02335; EC 2.7.7.7]
* APA42C_19090: DNA ligase [K01972; EC 6.5.1.2]
